One subsystem of lane122s000519_bin.2.s (franciscozorrilla/soil_auxo), a genome-scale metabolic model of an organism or community that the file does not name: 3 reactions and 4 genes.
The model file names no subsystems; reactions are grouped by the subsystem or pathway that their identifiers have in BiGG, VMH, KEGG or MetaCyc, so a group may be only a fragment of its pathway.

1. Alcohol dehydrogenase  glycerol  NADP, EC 1.1.1.2, 1.1.1.21, 1.1.1.372, 1.1.1.72
   D-Glyceraldehyde + H+ + NADPH <-> Glycerol + NADP+  (cytosol)
   Genes: NODE_3_length_725751_cov_64_567532_505 or NODE_5_length_205896_cov_86_053100_80

2. Dihydroxyacetone kinase, EC 2.7.1.29
   ATP + Dihydroxyacetone -> ADP + Dihydroxyacetone phosphate + H+  (cytosol)
   Genes: NODE_2_length_783444_cov_68_266427_456

3. D-Glyceraldehyde dehydrogenase, EC 1.2.1.3
   D-Glyceraldehyde + H2O + NAD+ -> (R)-Glycerate + 2 H+ + NADH  (cytosol)
   Genes: NODE_3_length_725751_cov_64_567532_746

Genes: NODE_3_length_725751_cov_64_567532_505, NODE_5_length_205896_cov_86_053100_80, NODE_2_length_783444_cov_68_266427_456, NODE_3_length_725751_cov_64_567532_746

Subsystem: Glycerolipid metabolism